superpathway of glyoxylate cycle and fatty acid degradation in Escherichia albertii
Subsystem of Escherichia_albertii_Metacyc (JunGeng/Microbiota-D3), a genome-scale metabolic model of Escherichia albertii. It holds 3 reactions and 7 genes.

- (S)-malate <-> fumarate + H2O in the system. fumarase;fumarate hydratase;fumarase C;fumarase A;fumarase B (EC 4.2.1.2), encoded by fumB or fumE or WP_001283915.1 or WP_044710211.1 or WP_059238130.1.
- (S)-malate + NAD+ <-> NADH + oxaloacetate + H+ in the system. malate dehydrogenase;malate dehydrogenase (NAD-linked);malate dehydrogenase (NAD) (EC 1.1.1.37), encoded by mdh.
- ATP + oxaloacetate -> ADP + CO2 + phosphoenolpyruvate in the system. phosphoenolpyruvate carboxykinase (ATP) (EC 4.1.1.49), encoded by WP_010325651.1.